One subsystem of Lactobacillus lindneri DSM 20690 = JCM 11027 (Tjmoutinho/Lactobacillus), a genome-scale metabolic model of Fructilactobacillus lindneri DSM 20690 = JCM 11027: 8 reactions and 8 genes.
The model file names no subsystems; reactions are grouped by the subsystem or pathway that their identifiers have in BiGG, VMH, KEGG or MetaCyc, so a group may be only a fragment of its pathway.

- H2O + Nicotinamide → NH3 + Niacin in the cytosol. Nicotinamide amidohydrolase (EC 3.5.1.19, 3.5.1.4), encoded by 1122148_._5_._peg_._117.
- PPi + Nicotinate ribonucleotide ⇌ PRPP + Niacin in the cytosol. Nicotinate D-ribonucleotide:diphosphate phosphoribosyltransferase (EC 2.4.2.11), encoded by 1122148_._5_._peg_._780 or 1122148_._5_._peg_._781.
- H+ + PRPP + Quinolinate → CO2 + PPi + Nicotinate ribonucleotide in the cytosol. Nicotinate-nucleotide:pyrophosphate phosphoribosyltransferase (carboxylating) (EC 2.4.2.19), encoded by 1122148_._5_._peg_._85.
- ATP + Nicotinate ribonucleotide ⇌ PPi + Deamido-NAD in the cytosol. ATP:nicotinamide-nucleotide adenylyltransferase (EC 2.7.7.1, 2.7.7.18), encoded by 1122148_._5_._peg_._627 or 1122148_._5_._peg_._627.
- ATP + NH3 + Deamido-NAD → NAD + PPi + AMP + 2 H+ in the cytosol. deamido-NAD+:ammonia ligase (AMP-forming) (EC 6.3.1.5, 6.3.5.1), encoded by 1122148_._5_._peg_._782.
- ATP + N-Ribosylnicotinamide ⇌ ADP + H+ + Nicotinamide ribonucleotide in the cytosol. ATP:N-ribosylnicotinamide 5'-phosphotransferase (EC 2.7.1.22), encoded by 1122148_._5_._peg_._433.
- ATP + Nicotinamide ribonucleotide ⇌ NAD + PPi in the cytosol. ATP:nicotinamide-nucleotide adenylyltransferase (EC 2.7.7.1, 2.7.7.18), encoded by 1122148_._5_._peg_._627.
- ATP + NAD ⇌ NADP + ADP + H+ in the cytosol. ATP:NAD+ 2'-phosphotransferase (EC 2.7.1.23), encoded by 1122148_._5_._peg_._1242.

Genes: 1122148_._5_._peg_._85, 1122148_._5_._peg_._117, 1122148_._5_._peg_._627, 1122148_._5_._peg_._780, 1122148_._5_._peg_._781, 1122148_._5_._peg_._433, 1122148_._5_._peg_._1242, 1122148_._5_._peg_._782

Subsystem: Nicotinate and nicotinamide metabolism